Fatty Acid Metabolism in Plasmodium falciparum 3D7
Subsystem of iPfal19 (maureencarey/paradigm), a genome-scale metabolic model of Plasmodium falciparum 3D7. It holds 3 reactions and 2 genes.
The model file names no subsystems; reactions are grouped by the subsystem or pathway that their identifiers have in BiGG, VMH, KEGG or MetaCyc, so a group may be only a fragment of its pathway.

1. stearoyl-CoA 9-desaturase, EC 1.14.19.1
   H + Nicotinamide adenine dinucleotide phosphate reduced + O2 + Palmitoyl CoA n C160CoA → 2 H2O + Hexadecenoyl CoA n C161CoA + Nicotinamide adenine dinucleotide phosphate  (c)
   Genes: SCD [PF3D7_0511200]
   MetaNetX MNXR97238

2. stearoyl-CoA 9-desaturase, EC 1.14.19.1
   H + Nicotinamide adenine dinucleotide phosphate reduced + O2 + Stearoyl CoA n C180CoA → 2 H2O + Nicotinamide adenine dinucleotide phosphate + Octadecenoyl CoA n C181CoA  (c)
   Genes: SCD [PF3D7_0511200]
   MetaNetX MNXR97240

3. phosphatidylcholine-sterol O-acyltransferase
   holesterol + Phosphatidylcholine → Lysophosphatidylcholine + Cholesterol ester  (c)
   Genes: PL [PF3D7_0629300]
   MetaNetX MNXR101020

Genes: SCD, PL